De Novo Triacylglycerol Biosynthesis TG(22:0/14:0/14:1(9Z)) (SMP0169343)

Organism: Rattus norvegicus
Category: Metabolite Pathway / Metabolic
Propagated by homology from SMP0019480

Reactions among these elements
1. Dihydroxyacetone phosphate + NADH => Glycerol 3-phosphate + NAD; catalysed by Glycerol-3-phosphate dehydrogenase [NAD(+)], cytoplasmic
2. Docosanoyl-CoA + Glycerol 3-phosphate => Coenzyme A + LysoPA(22:0/0:0); catalysed by Glycerol-3-phosphate acyltransferase (Gpat2)
3. LysoPA(22:0/0:0) + Tetradecanoyl-CoA  => Coenzyme A + PA(22:0/14:0); catalysed by 1-Acyl-sn-glycerol-3-phosphate acyltransferase
4. PA(22:0/14:0) + Water => DG(22:0/14:0/0:0) + Phosphate; catalysed by Phosphatidate phosphatase
5. DG(22:0/14:0/0:0) + Myristoleoyl-CoA => TG(22:0/14:0/14:1(9Z)) + Coenzyme A; catalysed by Diacylglycerol O-acyltransferase

Proteins
Glycerol-3-phosphate dehydrogenase [NAD(+)], cytoplasmic (Gpd1, Q5I0F4)

Metabolites
Coenzyme A; DG(22:0/14:0/0:0); Dihydroxyacetone phosphate; Docosanoyl-CoA; Glycerol 3-phosphate; Hydrogen Ion; LysoPA(22:0/0:0); Myristoleoyl-CoA; NAD; NADH; PA(22:0/14:0); Phosphate; Tetradecanoyl-CoA ; TG(22:0/14:0/14:1(9Z)); Water

Summary
A triglyceride (TG, triacylglycerol, TAG, or triacylglyceride) is an ester derived from glycerol and three fatty acids. Triglycerides are the main constituents of body fat in humans and other animals, as well as vegetable fat. They are also present in the blood to enable the bidirectional transference of adipose fat and blood glucose from the liver, and are a major component of human skin oils. (Wikipedia) De novo biosynthesis of triglycerides is also known as the phosphatidic acid pathway, and it is mainly associated with the liver and adipose tissue. All membrane-localized enzymes are coloured dark green in the image. First, dihydroxyacetone phosphate (or glycerone phosphate) from glycolysis is used by the cytosolic enzyme glycerol-3-phosphate dehydrogenase [NAD(+)] to synthesize sn-glycerol 3-phosphate. Second, the mitochondrial outer membrane enzyme glycerol-3-phosphate acyltransferase esterifies an acyl-group to the sn-1 position of sn-glycerol 3-phosphate to form 1-acyl-sn-glycerol 3-phosphate (lysophosphatidic acid or LPA). The next three steps are localized to the endoplasmic reticulum membrane. The enzyme 1-acyl-sn-glycerol-3-phosphate acyltransferase converts LPA into phosphatidic acid (1,2-diacyl-sn-glycerol 3-phosphate) by esterifying an acyl-group to the sn-2 position of the glycerol backbone. Next, magnesium-dependent phosphatidate phosphatase catalyzes the conversion of phosphatidic acid into diacylglycerol. Last, the enzyme diacylglycerol O-acyltransferase synthesizes triacylglycerol from diacylglycerol and a fatty acyl-CoA.

References
PMID 15057822, PMID 22673903